Styrene degradation in Isoptericola variabilis (strain 225)
Subsystem of Path2Models BMID000000141307, a genome-scale metabolic model of Isoptericola variabilis (strain 225). It holds 4 reactions and 6 genes.
The model assigns no subsystems; reactions are grouped by the KEGG pathway of their KEGG reaction, so a group may be only a fragment of its pathway. Arrows are two-way because the pipeline did not curate directions.

1. 2-phenylacetamide amidohydrolase, EC 3.5.1.4
   H(+) + H2O + 2-phenylacetamide ⇌ H(+) + NH4(+) + phenylacetate  (intracellular)
   Genes: Isova_0329 or Isova_2706
   KEGG R02540

2. R05551, EC 3.5.1.4, 3.5.1.49
   H2O + acrylamide ⇌ acrylate + NH4(+)  (intracellular)
   Genes: Isova_0329 or Isova_2706 or MetaCyc_GI39_332_MONOMER or MetaCyc_GI39_2232_MONOMER or MetaCyc_GI39_2755_MONOMER or MetaCyc_GI39_2756_MONOMER
   KEGG R05551

3. Acrylonitrile aminohydrolase, EC 3.5.5.1, 3.5.5.5, 3.5.5.7
   H(+) + 2 H2O + acrylonitrile ⇌ H(+) + acrylate + NH4(+)  (intracellular)
   KEGG R05358

4. acrylamide hydro-lyase, EC 4.2.1.66, 4.2.1.84
   H2O + acrylonitrile ⇌ acrylamide  (intracellular)
   KEGG R05379